Sulfur cycle - Candidatus Sumerlaea chitinivorans
KEGG pathway schv01320
Organism: Candidatus Sumerlaea chitinivorans (Prokaryotes > Bacteria > Bacteria incertae sedis > Sumerlaea)
Derived from the reference map by orthology, which does not show that the pathway is active here.
Class: Pathway map

[Assimilatory sulfate reduction, sulfate => H2S (module M00176, partly present)]
(1) Sulfate => Adenylyl sulfate. ATP + Sulfate <=> Diphosphate + Adenylyl sulfate (R00529, EC 2.7.7.4). Catalysed by sulfate adenylyltransferase: BRCON_2865.
(2) Adenylyl sulfate => 3'-Phosphoadenylyl sulfate. ATP + Adenylyl sulfate <=> ADP + 3'-Phosphoadenylyl sulfate (R00509, EC 2.7.1.25). Catalysed by adenylylsulfate kinase: BRCON_1694.
(3) 3'-Phosphoadenylyl sulfate => Sulfite. Thioredoxin + 3'-Phosphoadenylyl sulfate <=> Thioredoxin disulfide + Sulfite + Adenosine 3',5'-bisphosphate (R02021, EC 1.8.4.8). Catalysed by phosphoadenosine phosphosulfate reductase: BRCON_1157.
(4) Sulfite => Hydrogen sulfide. Reaction R00858 or R00859. No gene is listed for this step.

[Further reactions]
Hydrogen sulfide => L-Cysteine. O-Acetyl-L-serine + Hydrogen sulfide <=> L-Cysteine + Acetate (R00897, EC 2.5.1.47). Catalysed by cysteine synthase: BRCON_0420.

[Modules complete in this genome]
Cysteine biosynthesis, serine => cysteine (M00021)
